One subsystem of AGORA2 Bacteroides sp D1, a genome-scale metabolic model of Bacteroides sp D1, version 2.01: 848 reactions (part 3 of 4).

420. beta-glucuronidase reaction product export Galantamine, periplasmatic
   Galantamine [cytosol] => Galantamine [periplasm]

421. Galantamine diffusion extracellular to periplasm
   Galantamine [extracellular space] <=> Galantamine [periplasm]

422. glycine betaine diffusion extracellular to periplasm
   glycine betaine [extracellular space] <=> glycine betaine [periplasm]

423. Glycine betaine transport via ABC system, periplasmatic
   ATP [cytosol] + glycine betaine [periplasm] + H2O [cytosol] => ADP [cytosol] + glycine betaine [cytosol] + H+ [cytosol] + phosphate [cytosol]

424. Glycine diffusion extracellular to periplasm
   Glycine [extracellular space] <=> Glycine [periplasm]

425. Gemfibrozil 1-O-Beta-Glucuronide diffusion extracellular to periplasm
   Gemfibrozil 1-O-Beta-Glucuronide [extracellular space] <=> Gemfibrozil 1-O-Beta-Glucuronide [periplasm]

426. Glucuronate transport in via proton symport Gemfibrozil 1-O-Beta-Glucuronide, periplasmatic
   Gemfibrozil 1-O-Beta-Glucuronide [periplasm] + H+ [periplasm] => Gemfibrozil 1-O-Beta-Glucuronide [cytosol] + H+ [cytosol]

427. M3 Glucuronide diffusion extracellular to periplasm
   M3 Glucuronide [extracellular space] <=> M3 Glucuronide [periplasm]

428. Glucuronate transport in via proton symport M3 Glucuronide, periplasmatic
   M3 Glucuronide [periplasm] + H+ [periplasm] => M3 Glucuronide [cytosol] + H+ [cytosol]

429. beta-glucuronidase reaction product export Gemfibrozil M3 (Benzoic Acid Metabolite), periplasmatic
   Gemfibrozil M3 (Benzoic Acid Metabolite) [cytosol] => Gemfibrozil M3 (Benzoic Acid Metabolite) [periplasm]

430. Gemfibrozil M3 (Benzoic Acid Metabolite) diffusion extracellular to periplasm
   Gemfibrozil M3 (Benzoic Acid Metabolite) [extracellular space] <=> Gemfibrozil M3 (Benzoic Acid Metabolite) [periplasm]

431. M2 Glucuronide diffusion extracellular to periplasm
   M2 Glucuronide [extracellular space] <=> M2 Glucuronide [periplasm]

432. Glucuronate transport in via proton symport M2 Glucuronide, periplasmatic
   M2 Glucuronide [periplasm] + H+ [periplasm] => M2 Glucuronide [cytosol] + H+ [cytosol]

433. beta-glucuronidase reaction product export Gemfibrozil M2 (Benzyl Alcohol Metabolite), periplasmatic
   Gemfibrozil M2 (Benzyl Alcohol Metabolite) [cytosol] => Gemfibrozil M2 (Benzyl Alcohol Metabolite) [periplasm]

434. Gemfibrozil M2 (Benzyl Alcohol Metabolite) diffusion extracellular to periplasm
   Gemfibrozil M2 (Benzyl Alcohol Metabolite) [extracellular space] <=> Gemfibrozil M2 (Benzyl Alcohol Metabolite) [periplasm]

435. M1 Glucuronide diffusion extracellular to periplasm
   M1 Glucuronide [extracellular space] <=> M1 Glucuronide [periplasm]

436. Glucuronate transport in via proton symport M1 Glucuronide, periplasmatic
   M1 Glucuronide [periplasm] + H+ [periplasm] => M1 Glucuronide [cytosol] + H+ [cytosol]

437. beta-glucuronidase reaction product export Gemfibrozil M1 (4-Ring Hydroxylated Metabolite), periplasmatic
   Gemfibrozil M1 (4-Ring Hydroxylated Metabolite) [cytosol] => Gemfibrozil M1 (4-Ring Hydroxylated Metabolite) [periplasm]

438. Gemfibrozil M1 (4-Ring Hydroxylated Metabolite) diffusion extracellular to periplasm
   Gemfibrozil M1 (4-Ring Hydroxylated Metabolite) [extracellular space] <=> Gemfibrozil M1 (4-Ring Hydroxylated Metabolite) [periplasm]

439. beta-glucuronidase reaction product export Gemfibrozil, periplasmatic
   Gemfibrozil [cytosol] => Gemfibrozil [periplasm]

440. Gemfibrozil diffusion extracellular to periplasm
   Gemfibrozil [extracellular space] <=> Gemfibrozil [periplasm]

441. Guanosine diffusion extracellular to periplasm
   Guanosine [extracellular space] <=> Guanosine [periplasm]

442. Guanosine Transport in via Proton Symport Reversible, periplasmatic
   Guanosine [periplasm] + H+ [periplasm] <=> Guanosine [cytosol] + H+ [cytosol]

443. glucuronide-thiomethyl-acetaminophen conjugate diffusion extracellular to periplasm
   glucuronide-thiomethyl-acetaminophen conjugate [extracellular space] <=> glucuronide-thiomethyl-acetaminophen conjugate [periplasm]

444. Glucuronate transport in via proton symport glucuronide-thiomethyl-acetaminophen conjugate, periplasmatic
   glucuronide-thiomethyl-acetaminophen conjugate [periplasm] + H+ [periplasm] => glucuronide-thiomethyl-acetaminophen conjugate [cytosol] + H+ [cytosol]

445. Water diffusion extracellular to periplasm
   H2O [extracellular space] <=> H2O [periplasm]

446. H2O Transport via Diffusion, periplasmatic
   H2O [periplasm] <=> H2O [cytosol]

447. hydrogen transport, periplasmatic
   Hydrogen [cytosol] <=> Hydrogen [periplasm]

448. Hydrogen diffusion extracellular to periplasm
   Hydrogen [extracellular space] <=> Hydrogen [periplasm]

449. Mercury (Hg+2) ABC transporter, periplasmatic
   ATP [cytosol] + H2O [cytosol] + Hg2+ [cytosol] => ADP [cytosol] + H+ [cytosol] + Hg2+ [periplasm] + phosphate [cytosol]

450. Hg2+ diffusion extracellular to periplasm
   Hg2+ [extracellular space] <=> Hg2+ [periplasm]

451. Hesperetin 3,7-Diglucuronide diffusion extracellular to periplasm
   Hesperetin 3,7-Diglucuronide [extracellular space] <=> Hesperetin 3,7-Diglucuronide [periplasm]

452. Glucuronate transport in via proton symport Hesperetin 3 7-Diglucuronide, periplasmatic
   H+ [periplasm] + Hesperetin 3,7-Diglucuronide [periplasm] => H+ [cytosol] + Hesperetin 3,7-Diglucuronide [cytosol]

453. Hesperetin 3-O-Glucuronide 7-Sulfate diffusion extracellular to periplasm
   Hesperetin 3-O-Glucuronide 7-Sulfate [extracellular space] <=> Hesperetin 3-O-Glucuronide 7-Sulfate [periplasm]

454. Glucuronate transport in via proton symport Hesperetin 3-O-Glucuronide 7-Sulfate, periplasmatic
   H+ [periplasm] + Hesperetin 3-O-Glucuronide 7-Sulfate [periplasm] => H+ [cytosol] + Hesperetin 3-O-Glucuronide 7-Sulfate [cytosol]

455. Hesperetin 3-O-Glucuronide (Aglycone Of Hesperidin) diffusion extracellular to periplasm
   Hesperetin 3-O-Glucuronide (Aglycone Of Hesperidin) [extracellular space] <=> Hesperetin 3-O-Glucuronide (Aglycone Of Hesperidin) [periplasm]

456. Glucuronate transport in via proton symport Hesperetin 3-O-Glucuronide (Aglycone Of Hesperidin), periplasmatic
   H+ [periplasm] + Hesperetin 3-O-Glucuronide (Aglycone Of Hesperidin) [periplasm] => H+ [cytosol] + Hesperetin 3-O-Glucuronide (Aglycone Of Hesperidin) [cytosol]

457. beta-glucuronidase reaction product export Hesperetin 3-O-Glucuronide (Aglycone Of Hesperidin), periplasmatic
   Hesperetin 3-O-Glucuronide (Aglycone Of Hesperidin) [cytosol] => Hesperetin 3-O-Glucuronide (Aglycone Of Hesperidin) [periplasm]

458. beta-glucuronidase reaction product export Hesperetin 3-O-Sulfate, periplasmatic
   Hesperetin 3-O-Sulfate [cytosol] => Hesperetin 3-O-Sulfate [periplasm]

459. Hesperetin 3-O-Sulfate diffusion extracellular to periplasm
   Hesperetin 3-O-Sulfate [extracellular space] <=> Hesperetin 3-O-Sulfate [periplasm]

460. Hesperetin 7-O-Glucuronide 3-Sulfate diffusion extracellular to periplasm
   Hesperetin 7-O-Glucuronide 3-Sulfate [extracellular space] <=> Hesperetin 7-O-Glucuronide 3-Sulfate [periplasm]

461. Glucuronate transport in via proton symport Hesperetin 7-O-Glucuronide 3-Sulfate, periplasmatic
   H+ [periplasm] + Hesperetin 7-O-Glucuronide 3-Sulfate [periplasm] => H+ [cytosol] + Hesperetin 7-O-Glucuronide 3-Sulfate [cytosol]

462. Hesperetin 7-O-Glucuronide (Aglycone Of Hesperidin) diffusion extracellular to periplasm
   Hesperetin 7-O-Glucuronide (Aglycone Of Hesperidin) [extracellular space] <=> Hesperetin 7-O-Glucuronide (Aglycone Of Hesperidin) [periplasm]

463. Glucuronate transport in via proton symport Hesperetin 7-O-Glucuronide (Aglycone Of Hesperidin), periplasmatic
   H+ [periplasm] + Hesperetin 7-O-Glucuronide (Aglycone Of Hesperidin) [periplasm] => H+ [cytosol] + Hesperetin 7-O-Glucuronide (Aglycone Of Hesperidin) [cytosol]

464. beta-glucuronidase reaction product export Hesperetin 7-O-Glucuronide (Aglycone Of Hesperidin), periplasmatic
   Hesperetin 7-O-Glucuronide (Aglycone Of Hesperidin) [cytosol] => Hesperetin 7-O-Glucuronide (Aglycone Of Hesperidin) [periplasm]

465. beta-glucuronidase reaction product export Hesperetin 7-O-Sulfate, periplasmatic
   Hesperetin 7-O-Sulfate [cytosol] => Hesperetin 7-O-Sulfate [periplasm]

466. Hesperetin 7-O-Sulfate diffusion extracellular to periplasm
   Hesperetin 7-O-Sulfate [extracellular space] <=> Hesperetin 7-O-Sulfate [periplasm]

467. beta-glucuronidase reaction product export Hesperetin, periplasmatic
   Hesperetin [cytosol] => Hesperetin [periplasm]

468. Hesperetin diffusion extracellular to periplasm
   Hesperetin [extracellular space] <=> Hesperetin [periplasm]

469. proton diffusion extracellular to periplasm
   H+ [extracellular space] <=> H+ [periplasm]

470. ibuprofen acyl glucuronide diffusion extracellular to periplasm
   ibuprofen acyl glucuronide [extracellular space] <=> ibuprofen acyl glucuronide [periplasm]

471. Glucuronate transport in via proton symport ibuprofen acyl glucuronide, periplasmatic
   H+ [periplasm] + ibuprofen acyl glucuronide [periplasm] => H+ [cytosol] + ibuprofen acyl glucuronide [cytosol]

472. beta-glucuronidase reaction product export ibuprofen-S, periplasmatic
   ibuprofen-S [cytosol] => ibuprofen-S [periplasm]

473. ibuprofen-S diffusion extracellular to periplasm
   ibuprofen-S [extracellular space] <=> ibuprofen-S [periplasm]

474. Indomethacin Glucuronide diffusion extracellular to periplasm
   Indomethacin Glucuronide [extracellular space] <=> Indomethacin Glucuronide [periplasm]

475. Glucuronate transport in via proton symport Indomethacin Glucuronide, periplasmatic
   H+ [periplasm] + Indomethacin Glucuronide [periplasm] => H+ [cytosol] + Indomethacin Glucuronide [cytosol]

476. beta-glucuronidase reaction product export Indomethacin, periplasmatic
   Indomethacin [cytosol] => Indomethacin [periplasm]

477. Indomethacin diffusion extracellular to periplasm
   Indomethacin [extracellular space] <=> Indomethacin [periplasm]

478. Indole diffusion extracellular to periplasm
   Indole [extracellular space] <=> Indole [periplasm]

479. Indole transport via proton symport, reversible, periplasmatic
   H+ [periplasm] + Indole [periplasm] <=> H+ [cytosol] + Indole [cytosol]

480. Inosine diffusion extracellular to periplasm
   Inosine [extracellular space] <=> Inosine [periplasm]

481. Inosine Transport in via Proton Symport, Reversible, periplasmatic
   H+ [periplasm] + Inosine [periplasm] <=> H+ [cytosol] + Inosine [cytosol]

482. Indanyl Glucuronide M1 diffusion extracellular to periplasm
   Indanyl Glucuronide M1 [extracellular space] <=> Indanyl Glucuronide M1 [periplasm]

483. Glucuronate transport in via proton symport Indanyl Glucuronide M1, periplasmatic
   H+ [periplasm] + Indanyl Glucuronide M1 [periplasm] => H+ [cytosol] + Indanyl Glucuronide M1 [cytosol]

484. beta-glucuronidase reaction product export Indinavir, periplasmatic
   Indinavir [cytosol] => Indinavir [periplasm]

485. Indinavir diffusion extracellular to periplasm
   Indinavir [extracellular space] <=> Indinavir [periplasm]

486. Isobutyrate, 2-Methylpropanoate diffusion extracellular to periplasm
   Isobutyrate, 2-Methylpropanoate [extracellular space] <=> Isobutyrate, 2-Methylpropanoate [periplasm]

487. Isobutyrate transport via proton symport, periplasmatic
   H+ [periplasm] + Isobutyrate, 2-Methylpropanoate [periplasm] <=> H+ [cytosol] + Isobutyrate, 2-Methylpropanoate [cytosol]

488. Isocaproate diffusion extracellular to periplasm
   Isocaproate [extracellular space] <=> Isocaproate [periplasm]

489. Isocaproate transport via proton symport, periplasmatic
   H+ [periplasm] + Isocaproate [periplasm] <=> H+ [cytosol] + Isocaproate [cytosol]

490. Isosorbide 5-Mononitrate 2-Beta-D-Glucuronide diffusion extracellular to periplasm
   Isosorbide 5-Mononitrate 2-Beta-D-Glucuronide [extracellular space] <=> Isosorbide 5-Mononitrate 2-Beta-D-Glucuronide [periplasm]

491. Glucuronate transport in via proton symport Isosorbide 5-Mononitrate 2-Beta-D-Glucuronide, periplasmatic
   H+ [periplasm] + Isosorbide 5-Mononitrate 2-Beta-D-Glucuronide [periplasm] => H+ [cytosol] + Isosorbide 5-Mononitrate 2-Beta-D-Glucuronide [cytosol]

492. beta-glucuronidase reaction product export Isosorbide 5-Mononitrate, periplasmatic
   Isosorbide 5-Mononitrate [cytosol] => Isosorbide 5-Mononitrate [periplasm]

493. Isosorbide 5-Mononitrate  diffusion extracellular to periplasm
   Isosorbide 5-Mononitrate [extracellular space] <=> Isosorbide 5-Mononitrate [periplasm]

494. Isovalerate, 3-Methylbutanoate diffusion extracellular to periplasm
   Isovalerate, 3-Methylbutanoate [extracellular space] <=> Isovalerate, 3-Methylbutanoate [periplasm]

495. Isovalerate transport via proton symport, periplasmatic
   H+ [periplasm] + Isovalerate, 3-Methylbutanoate [periplasm] <=> H+ [cytosol] + Isovalerate, 3-Methylbutanoate [cytosol]

496. Ketoprofen Glucuronide diffusion extracellular to periplasm
   Ketoprofen Glucuronide [extracellular space] <=> Ketoprofen Glucuronide [periplasm]

497. Glucuronate transport in via proton symport Ketoprofen Glucuronide, periplasmatic
   H+ [periplasm] + Ketoprofen Glucuronide [periplasm] => H+ [cytosol] + Ketoprofen Glucuronide [cytosol]

498. beta-glucuronidase reaction product export Ketoprofen (2-(3-Benzoylphenyl)Propionic Acid), periplasmatic
   Ketoprofen (2-(3-Benzoylphenyl)Propionic Acid) [cytosol] => Ketoprofen (2-(3-Benzoylphenyl)Propionic Acid) [periplasm]

499. Ketoprofen (2-(3-Benzoylphenyl)Propionic Acid) diffusion extracellular to periplasm
   Ketoprofen (2-(3-Benzoylphenyl)Propionic Acid) [extracellular space] <=> Ketoprofen (2-(3-Benzoylphenyl)Propionic Acid) [periplasm]

500. Lactulose diffusion extracellular to periplasm
   Lactulose [extracellular space] <=> Lactulose [periplasm]

501. Lactulose transport via proton symport, periplasmatic
   H+ [periplasm] + Lactulose [periplasm] <=> H+ [cytosol] + Lactulose [cytosol]

502. D-lactate diffusion extracellular to periplasm
   D-lactate [extracellular space] <=> D-lactate [periplasm]

503. D-Lactate Transport via Proton Symport, periplasmatic
   H+ [periplasm] + D-lactate [periplasm] <=> H+ [cytosol] + D-lactate [cytosol]

504. L-lactate diffusion extracellular to periplasm
   L-lactate [extracellular space] <=> L-lactate [periplasm]

505. L-Lactate Reversible Transport via Proton Symport, periplasmatic
   H+ [periplasm] + L-lactate [periplasm] <=> H+ [cytosol] + L-lactate [cytosol]

506. L-leucine diffusion extracellular to periplasm
   L-leucine [extracellular space] <=> L-leucine [periplasm]

507. L-leucine reversible transport via proton symport, periplasmatic
   H+ [periplasm] + L-leucine [periplasm] <=> H+ [cytosol] + L-leucine [cytosol]

508. beta-glucuronidase reaction product export Losartan-E3174/ losartan-M6, periplasmatic
   Losartan-E3174/ losartan-M6 [cytosol] => Losartan-E3174/ losartan-M6 [periplasm]

509. Losartan-E3174/ losartan-M6 diffusion extracellular to periplasm
   Losartan-E3174/ losartan-M6 [extracellular space] <=> Losartan-E3174/ losartan-M6 [periplasm]

510. Losartan-N1-glucuronide diffusion extracellular to periplasm
   Losartan-N1-glucuronide [extracellular space] <=> Losartan-N1-glucuronide [periplasm]

511. Glucuronate transport in via proton symport Losartan-N1-glucuronide, periplasmatic
   H+ [periplasm] + Losartan-N1-glucuronide [periplasm] => H+ [cytosol] + Losartan-N1-glucuronide [cytosol]

512. Losartan-M4 (glucuronide derivative) diffusion extracellular to periplasm
   Losartan-M4 (glucuronide derivative) [extracellular space] <=> Losartan-M4 (glucuronide derivative) [periplasm]

513. Glucuronate transport in via proton symport Losartan-M4 (glucuronide derivative), periplasmatic
   H+ [periplasm] + Losartan-M4 (glucuronide derivative) [periplasm] => H+ [cytosol] + Losartan-M4 (glucuronide derivative) [cytosol]

514. Losartan-N2-glucuronide / Losartan-M7 diffusion extracellular to periplasm
   Losartan-N2-glucuronide / Losartan-M7 [extracellular space] <=> Losartan-N2-glucuronide / Losartan-M7 [periplasm]

515. Glucuronate transport in via proton symport Losartan-N2-glucuronide / Losartan-M7, periplasmatic
   H+ [periplasm] + Losartan-N2-glucuronide / Losartan-M7 [periplasm] => H+ [cytosol] + Losartan-N2-glucuronide / Losartan-M7 [cytosol]

516. beta-glucuronidase reaction product export Losartan, periplasmatic
   Losartan [cytosol] => Losartan [periplasm]

517. Losartan diffusion extracellular to periplasm
   Losartan [extracellular space] <=> Losartan [periplasm]

518. L-lysine diffusion extracellular to periplasm
   L-lysine [extracellular space] <=> L-lysine [periplasm]

519. L-lysine transport out via proton antiport reversible, periplasmatic
   H+ [periplasm] + L-lysine [cytosol] <=> H+ [cytosol] + L-lysine [periplasm]

520. mannotriose (beta-1,4) diffusion extracellular to periplasm
   mannotriose (beta-1,4) [extracellular space] <=> mannotriose (beta-1,4) [periplasm]

521. mannotriose transport via ABC transporter, periplasmatic
   ATP [cytosol] + H2O [cytosol] + mannotriose (beta-1,4) [periplasm] => ADP [cytosol] + H+ [cytosol] + mannotriose (beta-1,4) [cytosol] + phosphate [cytosol]

522. Midazolam-Glucuronide diffusion extracellular to periplasm
   Midazolam-Glucuronide [extracellular space] <=> Midazolam-Glucuronide [periplasm]

523. Glucuronate transport in via proton symport Midazolam-glucuronide, periplasmatic
   H+ [periplasm] + Midazolam-Glucuronide [periplasm] => H+ [cytosol] + Midazolam-Glucuronide [cytosol]

524. Midazolam Glucuronide diffusion extracellular to periplasm
   Midazolam Glucuronide [extracellular space] <=> Midazolam Glucuronide [periplasm]

525. Glucuronate transport in via proton symport Midazolam Glucuronide, periplasmatic
   H+ [periplasm] + Midazolam Glucuronide [periplasm] => H+ [cytosol] + Midazolam Glucuronide [cytosol]

526. beta-glucuronidase reaction product export Midazolam, periplasmatic
   Midazolam [cytosol] => Midazolam [periplasm]

527. Midazolam diffusion extracellular to periplasm
   Midazolam [extracellular space] <=> Midazolam [periplasm]

528. methanol diffusion extracellular to periplasm
   methanol [extracellular space] <=> methanol [periplasm]

529. Methanol Diffusion, periplasmatic
   methanol [periplasm] <=> methanol [cytosol]

530. L-methionine diffusion extracellular to periplasm
   L-methionine [extracellular space] <=> L-methionine [periplasm]

531. L-methionine transport via ABC system, periplasmatic
   ATP [cytosol] + H2O [cytosol] + L-methionine [periplasm] => ADP [cytosol] + H+ [cytosol] + L-methionine [cytosol] + phosphate [cytosol]

532. L-methionine reversible transport via proton symport, periplasmatic
   H+ [periplasm] + L-methionine [periplasm] <=> H+ [cytosol] + L-methionine [cytosol]

533. magnesium diffusion extracellular to periplasm
   magnesium [extracellular space] <=> magnesium [periplasm]

534. magnesium transport via ABC system, periplasmatic
   ATP [cytosol] + H2O [cytosol] + magnesium [periplasm] => ADP [cytosol] + H+ [cytosol] + magnesium [cytosol] + phosphate [cytosol]

535. magnesium transport in/out via permease (no H+), periplasmatic
   magnesium [cytosol] <=> magnesium [periplasm]

536. Misonidazole Glucuronide diffusion extracellular to periplasm
   Misonidazole Glucuronide [extracellular space] <=> Misonidazole Glucuronide [periplasm]

537. Glucuronate transport in via proton symport Misonidazole Glucuronide, periplasmatic
   H+ [periplasm] + Misonidazole Glucuronide [periplasm] => H+ [cytosol] + Misonidazole Glucuronide [cytosol]

538. beta-glucuronidase reaction product export Misonidazole, periplasmatic
   Misonidazole [cytosol] => Misonidazole [periplasm]

539. Misonidazole diffusion extracellular to periplasm
   Misonidazole [extracellular space] <=> Misonidazole [periplasm]

540. Menaquinone Secretion/ Uptake (Menaquinone 8), periplasmatic
   Menaquinone 8 [cytosol] <=> Menaquinone 8 [periplasm]

541. Menaquinone 8 diffusion extracellular to periplasm
   Menaquinone 8 [extracellular space] <=> Menaquinone 8 [periplasm]

542. Mn2+ diffusion extracellular to periplasm
   Mn2+ [extracellular space] <=> Mn2+ [periplasm]

543. manganese transport in via proton symport, periplasmatic
   H+ [periplasm] + Mn2+ [periplasm] => H+ [cytosol] + Mn2+ [cytosol]

544. Morphine 3-Glucuronide diffusion extracellular to periplasm
   Morphine 3-Glucuronide [extracellular space] <=> Morphine 3-Glucuronide [periplasm]

545. Glucuronate transport in via proton symport Morphine 3-Glucuronide, periplasmatic
   H+ [periplasm] + Morphine 3-Glucuronide [periplasm] => H+ [cytosol] + Morphine 3-Glucuronide [cytosol]

546. Morphine 6-Glucuronide diffusion extracellular to periplasm
   Morphine 6-Glucuronide [extracellular space] <=> Morphine 6-Glucuronide [periplasm]

547. Glucuronate transport in via proton symport Morphine 6-Glucuronide, periplasmatic
   H+ [periplasm] + Morphine 6-Glucuronide [periplasm] => H+ [cytosol] + Morphine 6-Glucuronide [cytosol]

548. beta-glucuronidase reaction product export Morphine, periplasmatic
   Morphine [cytosol] => Morphine [periplasm]

549. Morphine diffusion extracellular to periplasm
   Morphine [extracellular space] <=> Morphine [periplasm]

550. Metronidazole Beta-D-Glucuronide diffusion extracellular to periplasm
   Metronidazole Beta-D-Glucuronide [extracellular space] <=> Metronidazole Beta-D-Glucuronide [periplasm]

551. Glucuronate transport in via proton symport Metronidazole Beta-D-Glucuronide, periplasmatic
   H+ [periplasm] + Metronidazole Beta-D-Glucuronide [periplasm] => H+ [cytosol] + Metronidazole Beta-D-Glucuronide [cytosol]

552. beta-glucuronidase reaction product export Metronidazole, periplasmatic
   Metronidazole [cytosol] => Metronidazole [periplasm]

553. Metronidazole diffusion extracellular to periplasm
   Metronidazole [extracellular space] <=> Metronidazole [periplasm]

554. Sodium diffusion extracellular to periplasm
   Sodium [extracellular space] <=> Sodium [periplasm]

555. Nicotinic acid transport by proton symport reversible, periplasmatic
   H+ [cytosol] + Nicotinate [cytosol] <=> H+ [periplasm] + Nicotinate [periplasm]

556. Nicotinate diffusion extracellular to periplasm
   Nicotinate [extracellular space] <=> Nicotinate [periplasm]

557. Sodium Proton Antiporter (H:Na Is 1:1), periplasmatic
   H+ [periplasm] + Sodium [cytosol] <=> H+ [cytosol] + Sodium [periplasm]

558. Nitrosochloramphenicol diffusion extracellular to periplasm
   Nitrosochloramphenicol [extracellular space] <=> Nitrosochloramphenicol [periplasm]

559. Nitrosochloramphenicol transport, reversible, hypothetical reaction, periplasmatic
   Nitrosochloramphenicol [periplasm] <=> Nitrosochloramphenicol [cytosol]

560. Transport of Ammonium ion, periplasmatic
   Ammonium [periplasm] <=> Ammonium [cytosol]

561. Ammonium diffusion extracellular to periplasm
   Ammonium [extracellular space] <=> Ammonium [periplasm]

562. Nitrite diffusion extracellular to periplasm
   Nitrite [extracellular space] <=> Nitrite [periplasm]

563. Nisoldipine (M5) Glucuronide diffusion extracellular to periplasm
   Nisoldipine (M5) Glucuronide [extracellular space] <=> Nisoldipine (M5) Glucuronide [periplasm]

564. Glucuronate transport in via proton symport Nisoldipine (M5) Glucuronide, periplasmatic
   H+ [periplasm] + Nisoldipine (M5) Glucuronide [periplasm] => H+ [cytosol] + Nisoldipine (M5) Glucuronide [cytosol]

565. beta-glucuronidase reaction product export Nisoldipine (M5), periplasmatic
   Nisoldipine (M5) [cytosol] => Nisoldipine (M5) [periplasm]

566. Nisoldipine (M5) diffusion extracellular to periplasm
   Nisoldipine (M5) [extracellular space] <=> Nisoldipine (M5) [periplasm]

567. Norverapamil Glucuronide diffusion extracellular to periplasm
   Norverapamil Glucuronide [extracellular space] <=> Norverapamil Glucuronide [periplasm]

568. Glucuronate transport in via proton symport Norverapamil Glucuronide, periplasmatic
   H+ [periplasm] + Norverapamil Glucuronide [periplasm] => H+ [cytosol] + Norverapamil Glucuronide [cytosol]

569. Norverapamil diffusion extracellular to periplasm
   Norverapamil [extracellular space] <=> Norverapamil [periplasm]

570. Nitrazepam, Benzalin, Neozepam diffusion extracellular to periplasm
   Nitrazepam, Benzalin, Neozepam [extracellular space] <=> Nitrazepam, Benzalin, Neozepam [periplasm]

571. Nitrazepam transport, reversible, hypothetical reaction, periplasmatic
   Nitrazepam, Benzalin, Neozepam [periplasm] <=> Nitrazepam, Benzalin, Neozepam [cytosol]

572. N-Hydroxylated Phenacetin Glucuronide diffusion extracellular to periplasm
   N-Hydroxylated Phenacetin Glucuronide [extracellular space] <=> N-Hydroxylated Phenacetin Glucuronide [periplasm]

573. Glucuronate transport in via proton symport N-Hydroxylated Phenacetin Glucuronide, periplasmatic
   N-Hydroxylated Phenacetin Glucuronide [periplasm] + H+ [periplasm] => N-Hydroxylated Phenacetin Glucuronide [cytosol] + H+ [cytosol]

574. beta-glucuronidase reaction product export N-Hydroxylated Phenacetin, periplasmatic
   N-Hydroxylated Phenacetin [cytosol] => N-Hydroxylated Phenacetin [periplasm]

575. N-Hydroxylated Phenacetin diffusion extracellular to periplasm
   N-Hydroxylated Phenacetin [extracellular space] <=> N-Hydroxylated Phenacetin [periplasm]

576. O2 diffusion extracellular to periplasm
   O2 [extracellular space] <=> O2 [periplasm]

577. O2 Transport (Diffusion), periplasmatic
   O2 [periplasm] <=> O2 [cytosol]

578. O-Desmethylepigalantamine Glucuronide diffusion extracellular to periplasm
   O-Desmethylepigalantamine Glucuronide [extracellular space] <=> O-Desmethylepigalantamine Glucuronide [periplasm]

579. Glucuronate transport in via proton symport O-Desmethylepigalantamine Glucuronide, periplasmatic
   H+ [periplasm] + O-Desmethylepigalantamine Glucuronide [periplasm] => H+ [cytosol] + O-Desmethylepigalantamine Glucuronide [cytosol]

580. beta-glucuronidase reaction product export O-Desmethylepigalantamine, periplasmatic
   O-Desmethylepigalantamine [cytosol] => O-Desmethylepigalantamine [periplasm]

581. O-Desmethylepigalantamine diffusion extracellular to periplasm
   O-Desmethylepigalantamine [extracellular space] <=> O-Desmethylepigalantamine [periplasm]

582. O-Desmethylgalantamine Glucuronide diffusion extracellular to periplasm
   O-Desmethylgalantamine Glucuronide [extracellular space] <=> O-Desmethylgalantamine Glucuronide [periplasm]

583. Glucuronate transport in via proton symport O-Desmethylgalantamine Glucuronide, periplasmatic
   H+ [periplasm] + O-Desmethylgalantamine Glucuronide [periplasm] => H+ [cytosol] + O-Desmethylgalantamine Glucuronide [cytosol]

584. beta-glucuronidase reaction product export O-Desmethylgalantamine, periplasmatic
   O-Desmethylgalantamine [cytosol] => O-Desmethylgalantamine [periplasm]

585. O-Desmethylgalantamine diffusion extracellular to periplasm
   O-Desmethylgalantamine [extracellular space] <=> O-Desmethylgalantamine [periplasm]

586. Etravarine Monohydroxylated Glucuronide (M7) diffusion extracellular to periplasm
   Etravarine Monohydroxylated Glucuronide (M7) [extracellular space] <=> Etravarine Monohydroxylated Glucuronide (M7) [periplasm]

587. Glucuronate transport in via proton symport Etravarine Monohydroxylated Glucuronide (M7), periplasmatic
   H+ [periplasm] + Etravarine Monohydroxylated Glucuronide (M7) [periplasm] => H+ [cytosol] + Etravarine Monohydroxylated Glucuronide (M7) [cytosol]

588. beta-glucuronidase reaction product export Etravarine Monohydroxylated (M1  M2  M3), periplasmatic
   Etravarine Monohydroxylated (M1, M2, M3) [cytosol] => Etravarine Monohydroxylated (M1, M2, M3) [periplasm]

589. Etravarine Monohydroxylated (M1, M2, M3) diffusion extracellular to periplasm
   Etravarine Monohydroxylated (M1, M2, M3) [extracellular space] <=> Etravarine Monohydroxylated (M1, M2, M3) [periplasm]

590. Phenobarbital O-Glucuronide diffusion extracellular to periplasm
   Phenobarbital O-Glucuronide [extracellular space] <=> Phenobarbital O-Glucuronide [periplasm]

591. Glucuronate transport in via proton symport Phenobarbital O-Glucuronide, periplasmatic
   H+ [periplasm] + Phenobarbital O-Glucuronide [periplasm] => H+ [cytosol] + Phenobarbital O-Glucuronide [cytosol]

592. beta-glucuronidase reaction product export P-Hydroxyphenobarbital, periplasmatic
   P-Hydroxyphenobarbital [cytosol] => P-Hydroxyphenobarbital [periplasm]

593. P-Hydroxyphenobarbital diffusion extracellular to periplasm
   P-Hydroxyphenobarbital [extracellular space] <=> P-Hydroxyphenobarbital [periplasm]

594. Lead diffusion extracellular to periplasm
   Lead [extracellular space] <=> Lead [periplasm]

595. Lead (Pb+2) ABC transporter, periplasmatic
   ATP [cytosol] + H2O [cytosol] + Lead [cytosol] => ADP [cytosol] + H+ [cytosol] + Lead [periplasm] + phosphate [cytosol]

596. p-Cresol diffusion extracellular to periplasm
   p-Cresol [extracellular space] <=> p-Cresol [periplasm]

597. p-cresol transport via proton symport, periplasmatic
   H+ [periplasm] + p-Cresol [periplasm] <=> H+ [cytosol] + p-Cresol [cytosol]

598. 3-(3-Hydroxyphenyl)Propionate Glucuronide diffusion extracellular to periplasm
   3-(3-Hydroxyphenyl)Propionate Glucuronide [extracellular space] <=> 3-(3-Hydroxyphenyl)Propionate Glucuronide [periplasm]

599. Glucuronate transport in via proton symport 3-(3-Hydroxyphenyl)Propionate Glucuronide, periplasmatic
   H+ [periplasm] + 3-(3-Hydroxyphenyl)Propionate Glucuronide [periplasm] => H+ [cytosol] + 3-(3-Hydroxyphenyl)Propionate Glucuronide [cytosol]

600. beta-glucuronidase reaction product export 3-(3-hydroxyphenyl)propionate, periplasmatic
   p-hydroxyphenylpropionic acid [cytosol] => p-hydroxyphenylpropionic acid [periplasm]

601. p-hydroxyphenylpropionic acid diffusion extracellular to periplasm
   p-hydroxyphenylpropionic acid [extracellular space] <=> p-hydroxyphenylpropionic acid [periplasm]

602. Phenacetin Glucuronide diffusion extracellular to periplasm
   Phenacetin Glucuronide [extracellular space] <=> Phenacetin Glucuronide [periplasm]

603. Glucuronate transport in via proton symport Phenacetin Glucuronide, periplasmatic
   H+ [periplasm] + Phenacetin Glucuronide [periplasm] => H+ [cytosol] + Phenacetin Glucuronide [cytosol]

604. Pimelate diffusion extracellular to periplasm
   Pimelate [extracellular space] <=> Pimelate [periplasm]

605. pimelate transport via diffusion, reversible, periplasmatic
   Pimelate [periplasm] <=> Pimelate [cytosol]

606. phosphate transport via ABC system, periplasmatic
   ATP [cytosol] + H2O [cytosol] + phosphate [periplasm] => ADP [cytosol] + H+ [cytosol] + 2 phosphate [cytosol]

607. PIt6b irreversible, periplasmatic
   H+ [periplasm] + phosphate [periplasm] => H+ [cytosol] + phosphate [cytosol]

608. PIt7ir, periplasmatic
   3 Sodium [periplasm] + phosphate [periplasm] => 3 Sodium [cytosol] + phosphate [cytosol]

609. hydrogenphosphate diffusion extracellular to periplasm
   phosphate [extracellular space] <=> phosphate [periplasm]

610. Propionate transport via proton symport reversible, periplasmatic
   H+ [cytosol] + Propionate [cytosol] <=> H+ [periplasm] + Propionate [periplasm]

611. propionate diffusion extracellular to periplasm
   Propionate [extracellular space] <=> Propionate [periplasm]

612. Diphosphate export via proton symport, periplasmatic
   H+ [cytosol] + Diphosphate [cytosol] => H+ [periplasm] + Diphosphate [periplasm]

613. Diphosphate diffusion extracellular to periplasm
   Diphosphate [extracellular space] <=> Diphosphate [periplasm]

614. Probenecid Acyl Beta-D-Glucuronide diffusion extracellular to periplasm
   Probenecid Acyl Beta-D-Glucuronide [extracellular space] <=> Probenecid Acyl Beta-D-Glucuronide [periplasm]

615. Glucuronate transport in via proton symport Probenecid Acyl Beta-D-Glucuronide, periplasmatic
   H+ [periplasm] + Probenecid Acyl Beta-D-Glucuronide [periplasm] => H+ [cytosol] + Probenecid Acyl Beta-D-Glucuronide [cytosol]

616. beta-glucuronidase reaction product export Probenecid, periplasmatic
   Probenecid [cytosol] => Probenecid [periplasm]

617. Probenecid diffusion extracellular to periplasm
   Probenecid [extracellular space] <=> Probenecid [periplasm]

618. Prontosil Glucuronide diffusion extracellular to periplasm
   Prontosil Glucuronide [extracellular space] <=> Prontosil Glucuronide [periplasm]

619. Glucuronate transport in via proton symport Prontosil Glucuronide, periplasmatic
   H+ [periplasm] + Prontosil Glucuronide [periplasm] => H+ [cytosol] + Prontosil Glucuronide [cytosol]

620. beta-glucuronidase reaction product export Prontosil, periplasmatic
   Prontosil [cytosol] => Prontosil [periplasm]

621. Prontosil diffusion extracellular to periplasm
   Prontosil [extracellular space] <=> Prontosil [periplasm]

622. Propranolol Glucuronide diffusion extracellular to periplasm
   Propranolol Glucuronide [extracellular space] <=> Propranolol Glucuronide [periplasm]

623. Glucuronate transport in via proton symport Propranolol Glucuronide, periplasmatic
   H+ [periplasm] + Propranolol Glucuronide [periplasm] => H+ [cytosol] + Propranolol Glucuronide [cytosol]

624. beta-glucuronidase reaction product export Propranolol, periplasmatic
   Propranolol [cytosol] => Propranolol [periplasm]

625. Propranolol diffusion extracellular to periplasm
   Propranolol [extracellular space] <=> Propranolol [periplasm]

626. L-proline diffusion extracellular to periplasm
   L-proline [extracellular space] <=> L-proline [periplasm]

627. proline transporter, periplasmatic
   Sodium [periplasm] + L-proline [periplasm] <=> Sodium [cytosol] + L-proline [cytosol]

628. Paroxetine Mii Glucuronide diffusion extracellular to periplasm
   Paroxetine Mii Glucuronide [extracellular space] <=> Paroxetine Mii Glucuronide [periplasm]

629. Glucuronate transport in via proton symport Paroxetine Mii Glucuronide, periplasmatic
   H+ [periplasm] + Paroxetine Mii Glucuronide [periplasm] => H+ [cytosol] + Paroxetine Mii Glucuronide [cytosol]

630. beta-glucuronidase reaction product export Paroxetine Mii, periplasmatic
   Paroxetine Mii [cytosol] => Paroxetine Mii [periplasm]

631. Paroxetine Mii diffusion extracellular to periplasm
   Paroxetine Mii [extracellular space] <=> Paroxetine Mii [periplasm]

632. Paroxetine Mi Glucuronide diffusion extracellular to periplasm
   Paroxetine Mi Glucuronide [extracellular space] <=> Paroxetine Mi Glucuronide [periplasm]

633. Glucuronate transport in via proton symport Paroxetine Mi Glucuronide, periplasmatic
   H+ [periplasm] + Paroxetine Mi Glucuronide [periplasm] => H+ [cytosol] + Paroxetine Mi Glucuronide [cytosol]

634. beta-glucuronidase reaction product export Paroxetine Mi, periplasmatic
   Paroxetine Mi [cytosol] => Paroxetine Mi [periplasm]

635. Paroxetine Mi diffusion extracellular to periplasm
   Paroxetine Mi [extracellular space] <=> Paroxetine Mi [periplasm]

636. Putrescine diffusion extracellular to periplasm
   Putrescine [extracellular space] <=> Putrescine [periplasm]

637. Putrescine-ABC transport, periplasmatic, EC 3.6.3.31
   ATP [cytosol] + H2O [cytosol] + Putrescine [periplasm] => ADP [cytosol] + H+ [cytosol] + phosphate [cytosol] + Putrescine [cytosol]

638. pitavastatin-glucuronide diffusion extracellular to periplasm
   pitavastatin-glucuronide [extracellular space] <=> pitavastatin-glucuronide [periplasm]

639. Glucuronate transport in via proton symport pitavastatin-glucuronide, periplasmatic
   H+ [periplasm] + pitavastatin-glucuronide [periplasm] => H+ [cytosol] + pitavastatin-glucuronide [cytosol]

640. beta-glucuronidase reaction product export pitavastatin, periplasmatic
   pitavastatin [cytosol] => pitavastatin [periplasm]

Subsystem: Transport, periplasmatic